Cardiolipin Biosynthesis CL(15:0/i-19:0/25:0/25:0) (SMP0205478)

Organism: Homo sapiens
Category: Metabolite Pathway / Metabolic

Summary
Cardiolipin (CL) is an important component of the inner mitochondrial membrane where it constitutes about 20% of the total lipid composition. It is essential for the optimal function of numerous enzymes that are involved in mitochondrial energy metabolism (Wikipedia). Cardiolipin biosynthesis occurs mainly in the mitochondria, but there also exists an alternative synthesis route for CDP-diacylglycerol that takes place in the endoplasmic reticulum. This second route may supplement this pathway. All membrane-localized enzymes are coloured dark green in the image. First, dihydroxyacetone phosphate (or glycerone phosphate) from glycolysis is used by the cytosolic enzyme glycerol-3-phosphate dehydrogenase [NAD(+)] to synthesize sn-glycerol 3-phosphate. Second, the mitochondrial outer membrane enzyme glycerol-3-phosphate acyltransferase esterifies an acyl-group to the sn-1 position of sn-glycerol 3-phosphate to form 1-acyl-sn-glycerol 3-phosphate (lysophosphatidic acid or LPA). Third, the enzyme 1-acyl-sn-glycerol-3-phosphate acyltransferase converts LPA into phosphatidic acid (PA or 1,2-diacyl-sn-glycerol 3-phosphate) by esterifying an acyl-group to the sn-2 position of the glycerol backbone. PA is then transferred to the inner mitochondrial membrane to continue cardiolipin synthesis. Fourth, magnesium-dependent phosphatidate cytidylyltransferase catalyzes the conversion of PA into CDP-diacylglycerol. Fifth, CDP-diacylglycerol--glycerol-3-phosphate 3-phosphatidyltransferase synthesizes phosphatidylglycerophosphate (PGP). Sixth, phosphatidylglycerophosphatase and protein-tyrosine phosphatase dephosphorylates PGP to form phosphatidylglycerol (PG). Last, cardiolipin synthase catalyzes the synthesis of cardiolipin by transferring a phosphatidyl group from a second CDP-diacylglycerol to PG. It requires a divalent metal cation cofactor.

Reactions among these elements
1. Dihydroxyacetone phosphate + NADH => Glycerol 3-phosphate + NAD; catalyst: Glycerol-3-phosphate dehydrogenase [NAD(+)], cytoplasmic (GPD1)
2. Pentadecanoyl-CoA + Glycerol 3-phosphate => Coenzyme A + LysoPA(15:0/0:0); catalyst: Glycerol-3-phosphate acyltransferase (GPAM), glycerol-3-phosphate acyltransferase

Proteins
Glycerol-3-phosphate dehydrogenase [NAD(+)], cytoplasmic (GPD1, P21695); 1-Acyl-sn-glycerol-3-phosphate acyltransferase epsilon (AGPAT5, Q9NUQ2); Phosphatidate cytidylyltransferase 2 (CDS2, O95674); CDP-diacylglycerol--glycerol-3-phosphate 3-phosphatidyltransferase, mitochondrial (PGS1, Q32NB8); Phosphatidylglycerophosphatase and protein-tyrosine phosphatase 1 (PTPMT1, Q8WUK0); Cardiolipin synthase (CRLS1, Q9UJA2); Glycerol-3-phosphate acyltransferase

Genes in the diagram
GPAM

Metabolites
CDP-DG(25:0/25:0); Coenzyme A; Cytidine monophosphate; Cytidine triphosphate; Dihydroxyacetone phosphate; Glycerol 3-phosphate; Hydrogen Ion; Isononadecanoyl-CoA; LysoPA(15:0/0:0); NAD; NADH; Pentadecanoyl-CoA; PG(16:0/16:0); PGP(15:0/i-19:0); Phosphate; Pyrophosphate; Water

References
PMID 16678169, PMID 21173190, PMID 22409430, PMID 16460752, PMID 24549054, PMID 7772607, PMID 14702039, PMID 17974005